One subsystem of Mus musculus (SchroederLabWSU/ecMMU1868-TPS), a genome-scale metabolic model of Mus musculus: 3 reactions and 3 genes.

1. Cytochrome P450 2C9
   Proton + Limonene + Nicotinamide Adenine Dinucleotide Phosphate - Reduced + Oxygen → (-)-Trans-Carveol + Water + Nicotinamide Adenine Dinucleotide Phosphate  (cytoplasm)
   Genes: Cyp2c66 or Cyp2c65 or Cyp2c29

2. Cytochrome P450 2C9, EC 1.14.13.49
   Proton + Limonene + Nicotinamide Adenine Dinucleotide Phosphate - Reduced + Oxygen → Water + Nicotinamide Adenine Dinucleotide Phosphate + Perillyl Alcohol  (cytoplasm)
   Genes: Cyp2c66 or Cyp2c65 or Cyp2c29

3. Cytochrome P450 2C9
   (+)-Alpha-Pinene + Proton + Nicotinamide Adenine Dinucleotide Phosphate - Reduced + Oxygen → Alpha-Pinene Oxide + Water + Nicotinamide Adenine Dinucleotide Phosphate  (cytoplasm)
   Genes: Cyp2c66 or Cyp2c65 or Cyp2c29

Subsystem: Limonene and pinene degradation